Aminobenzoate degradation in Leptospira borgpetersenii
Subsystem of 174.80 (emmamglass/PATHGENN), a genome-scale metabolic model of Leptospira borgpetersenii. It holds 4 reactions and 6 genes.
The model file names no subsystems; reactions are grouped by the subsystem or pathway that their identifiers have in BiGG, VMH, KEGG or MetaCyc, so a group may be only a fragment of its pathway.
Gene identifiers with a prefix, such as din:Selin_2041, appear to be sequence matches in KEGG and can belong to other species.

reaction | equation | compartment | EC | gene rule | PMID
4-Hydroxybenzoate Carboxy-Lyase (Phenol-Forming) | 4-Hydroxybenzoate + H+ -> Phenol + CO2 | cytosol | 4.1.1.61 | din:Selin_2041 or lbj:LBJ_1297 or lbj:LBJ_1291 | -
4-Nitrophenylphosphatase | 4-Nitrophenyl phosphate + H2O <-> PNP + Phosphate | cytosol | 3.1.3.1, 3.1.3.2, 3.1.3.41 | tvu:AB849_002275 | -
Acylamide aminohydrolase | Benzamide + H2O -> NH3 + Benzoate | cytosol | 3.5.1.4 | lagg:B0E33_10030 | -
Benzoyl phosphate phosphohydrolase | Benzoyl phosphate + H2O -> Phosphate + H+ + Benzoate | cytosol | 3.6.1.7 | lbj:LBJ_0416 | -

Genes: din:Selin_2041, lbj:LBJ_1297, lbj:LBJ_1291, tvu:AB849_002275, lagg:B0E33_10030, lbj:LBJ_0416